A KEGG organism pathway
Organism: Streptomyces sp. S1D4-11 (Prokaryotes > Bacteria > Actinomycetota > Streptomyces)
Genes are placed on KEGG's reference pathway by orthology. The organism may not use every step.

Reactions
cis-4-Hydroxy-D-proline => 1-Pyrroline-4-hydroxy-2-carboxylate. cis-4-Hydroxy-D-proline + Acceptor <=> 1-Pyrroline-4-hydroxy-2-carboxylate + Reduced acceptor (R11428, EC 1.5.99.-). Catalysed by D-hydroxyproline dehydrogenase subunit beta: HEP87_44355.
2,5-Dioxopentanoate => 2-Oxoglutarate. 2,5-Dioxopentanoate + NADP+ + H2O <=> 2-Oxoglutarate + NADPH + H+ (R00264, EC 1.2.1.26). Catalysed by 2,5-dioxopentanoate dehydrogenase: HEP87_04680.
D-Arginine => D-Ornithine. D-Arginine + H2O <=> D-Ornithine + Urea (R02458, EC 3.5.3.10). Catalysed by guanidinobutyrase / D-arginase: speB (HEP87_21110).
L-Alanine <=> D-Alanine (R00401, EC 5.1.1.1). Catalysed by alanine racemase: alr (HEP87_31925).
D-Alanine => D-Alanyl-D-alanine. ATP + 2 D-Alanine <=> ADP + Orthophosphate + D-Alanyl-D-alanine (R01150, EC 6.3.2.4). Catalysed by D-alanine-D-alanine ligase: HEP87_36600.
D-Glutamine => D-Glutamate. D-Glutamine + H2O <=> D-Glutamate + Ammonia (R01579, EC 3.5.1.2). Catalysed by glutaminase: HEP87_08605; phosphoribosylformylglycinamidine synthase subunit PurQ / glutaminase: purQ (HEP87_26310).
L-Proline <=> D-Proline (R01255, EC 5.1.1.4). Catalysed by proline racemase: HEP87_44375.
LL-2,6-Diaminoheptanedioate <=> meso-2,6-Diaminoheptanedioate (R02735, EC 5.1.1.7). Catalysed by diaminopimelate epimerase: dapF (HEP87_37995).
meso-2,6-Diaminoheptanedioate => L-Lysine. meso-2,6-Diaminoheptanedioate <=> L-Lysine + CO2 (R00451, EC 4.1.1.20). Catalysed by diaminopimelate decarboxylase: HEP87_22900, lysA (HEP87_35325), HEP87_37875, lysA (HEP87_42120), HEP87_45285.

Name of this pathway: D-Amino acid metabolism - Streptomyces sp. S1D4-11
KEGG pathway stsd00470
Class: Metabolism > Metabolism of other amino acids
